Citric acid cycle in Agathobacter rectalis ATCC 33656
Subsystem of Eubacterium rectale ATCC 33656 (vivarium-collective/Rebekahs_Rotation_Project), a genome-scale metabolic model of Agathobacter rectalis ATCC 33656. It holds 12 reactions and 6 genes.

1. Isocitrate Dehydrogenase (NADP), EC 1.1.1.42
   Isocitrate + NADP+ → 2-Oxoglutarate + CO2 + NADPH  (cytoplasm)
   Genes: 657318.4.peg.1393

2. Oxaloacetate synthase, reversible, EC 2.3.3.1, 2.3.3.3, 4.1.3.7
   Citrate + CoA + H+ ⇌ Acetyl-CoA + H2O + Oxaloacetate  (cytoplasm)
   Genes: 657318.4.peg.2051

3. Malate Dehydrogenase, EC 1.1.1.299, 1.1.1.37
   (S)-malate(2-) + NAD+ ⇌ H+ + NADH + Oxaloacetate  (cytoplasm)

4. phosphoenolpyruvate carboxykinase, EC 4.1.1.49
   ATP + Oxaloacetate ⇌ ADP + CO2 + Phosphoenolpyruvate  (cytoplasm)
   Genes: 657318.4.peg.1422

5. succinate dehyrdogenase, EC 1.3.99.1
   FADH2 + Ubiquinone-8 ⇌ FAD + Ubiquinol-8  (cytoplasm)

6. fumarate reductase, EC 1.3.99.1
   Fumarate + Menaquinol 8 → Menaquinone 8 + Succinate  (cytoplasm)

7. succinate dehydrogenase, EC 1.3.5.2
   FAD + Succinate ⇌ FADH2 + Fumarate  (cytoplasm)

8. fumarate reductase, EC 1.3.99.1
   2-Demethylmenaquinol 8 + Fumarate → 2-Demethylmenaquinone 8 + Succinate  (cytoplasm)

9. succinate dehydrogenase (irreversible), EC 1.3.5.2
   Ubiquinone-8 + Succinate → Fumarate + Ubiquinol-8  (cytoplasm)

10. fumarate reductase, EC 1.3.99.1
   Fumarate + Ubiquinol-8 → Ubiquinone-8 + Succinate  (cytoplasm)

11. Fumarase, EC 4.2.1.2
   Fumarate + H2O ⇌ (S)-malate(2-)  (cytoplasm)
   Genes: 657318.4.peg.3036 or 657318.4.peg.3037

12. malic enzyme (NAD), EC 1.1.1.38
   (S)-malate(2-) + NAD+ → CO2 + NADH + pyruvate  (cytoplasm)
   Genes: 515619.16.peg.1340

Genes: 657318.4.peg.3036, 657318.4.peg.3037, 657318.4.peg.1393, 515619.16.peg.1340, 657318.4.peg.2051, 657318.4.peg.1422